AGORA2 Escherichia coli DEC9B: Histidine metabolism
Organism: Escherichia coli DEC9B
16 reactions and 20 genes.

- ATP + 5-Phospho-alpha-D-ribose 1-diphosphate -> Diphosphate + 1-(5-Phosphoribosyl)-ATP in the cytosol. ATP phosphoribosyltransferase (EC 2.4.2.17), encoded by BD08_RS13405 or WP_000131782.1.
- Water + 1-(5-Phosphoribosyl)-ATP -> proton + Diphosphate + 1-(5-Phosphoribosyl)-AMP in the cytosol. phosphoribosyl-ATP pyrophosphatase (EC 3.6.1.31), encoded by BD08_RS13370 and BD08_RS13370.
- Water + 1-(5-Phosphoribosyl)-AMP -> 1-(5-Phosphoribosyl)-5-[(5-phosphoribosylamino)methylideneamino]imidazole-4-carboxamide in the cytosol. phosphoribosyl-AMP cyclohydrolase (EC 3.5.4.19), encoded by BD08_RS13370 and BD08_RS13370.
- 1-(5-Phosphoribosyl)-5-[(5-phosphoribosylamino)methylideneamino]imidazole-4-carboxamide <-> 5-[(5-phospho-1-deoxyribulos-1-ylamino)methylideneamino]-1-(5-phosphoribosyl)imidazole-4-carboxamide in the cytosol. 1-(5-phosphoribosyl)-5-[(5-phosphoribosylamino)methylideneamino)imidazole-4-carboxamide isomerase (EC 5.3.1.16), encoded by BD08_RS13380.
- L-glutamine + 5-[(5-phospho-1-deoxyribulos-1-ylamino)methylideneamino]-1-(5-phosphoribosyl)imidazole-4-carboxamide -> 5-Amino-1-(5-Phospho-D-ribosyl)imidazole-4-carboxamide + D-erythro-1-(Imidazol-4-yl)glycerol 3-phosphate + L-glutamate + proton in the cytosol. Imidazole-glycerol-3-phosphate synthase (EC 2.4.2.-), encoded by (WP_000880184.1 or BD08_RS13375) and BD08_RS13385.
- D-erythro-1-(Imidazol-4-yl)glycerol 3-phosphate -> Water + 3-(Imidazol-4-yl)-2-oxopropyl phosphate in the cytosol. imidazoleglycerol-phosphate dehydratase (EC 4.2.1.19), encoded by BD08_RS13390.
- 2-Oxoglutarate + L-Histidinol phosphate <-> L-glutamate + 3-(Imidazol-4-yl)-2-oxopropyl phosphate in the cytosol. Histidinol-phosphate aminotransferase (EC 2.6.1.9), encoded by unknown gene and BD08_RS13395.
- N-Formimidoyl-L-glutamate + Water + proton -> Formamide + L-glutamate in the cytosol. formimidoylglutamase (EC 3.5.3.8), encoded by BD08_RS02540.
- Water + L-Histidinol phosphate -> L-Histidinol + hydrogenphosphate in the cytosol. histidinol-phosphatase (EC 3.1.3.15), encoded by BD08_RS13390.
- Water + L-Histidinol + 2 Nicotinamide adenine dinucleotide -> 3 proton + L-histidine + 2 Nicotinamide adenine dinucleotide - reduced in the cytosol. histidinol dehydrogenase (EC 1.1.1.23), encoded by WP_000009589.1 or BD08_RS13400.
- proton + L-histidine -> Carbon dioxide + Histamine in the cytosol. Histidine Decarboxylase (EC 4.1.1.22, 4.1.1.28), encoded by BD08_RS02745 or WP_001005579.1.
- L-Histidinol + Nicotinamide adenine dinucleotide <-> proton + L-Histidinal + Nicotinamide adenine dinucleotide - reduced in the cytosol. L-histidinol:NAD+ oxidoreductase, encoded by (BD08_RS13400 or WP_000009589.1) or (WP_000009589.1 or BD08_RS13400).
- Water + L-Histidinal + Nicotinamide adenine dinucleotide -> 2 proton + L-histidine + Nicotinamide adenine dinucleotide - reduced in the cytosol. L-histidinal:NAD+ oxidoreductase, encoded by (BD08_RS13400 or WP_000009589.1) or (WP_000009589.1 or BD08_RS13400).
- Water + imidazole-4-acetaldehyde + Nicotinamide adenine dinucleotide -> 2 proton + imidazol-4-ylacetate + Nicotinamide adenine dinucleotide - reduced in the cytosol. Imidazole Acetaldeyde Dehydrogenase (EC 1.2.1.3), encoded by WP_000115944.1 or WP_001429390.1 or WP_001429211.1 or WP_001075711.1.
- Water + Indole-3-acetamide -> indole-3-acetate + Ammonium in the cytosol. iad[c] amidohydrolase (EC 3.5.1.4), encoded by BD08_RS22770.
- Water + N-Formyl-L-aspartate <-> L-aspartate + Formate in the cytosol. N-Formyl-L-aspartate amidohydrolase, encoded by BD08_RS14990.